One subsystem of Generic genome-scale metabolic model of Homo sapiens (QuantitativeBiology/ai-hackathon-humangem), a genome-scale metabolic model of Homo sapiens: 28 reactions and 22 genes.

- 3 O2 + 2 protoporphyrinogen IX -> 6 H2O + 2 protoporphyrin in the mitochondria. Protoporphyrinogen Oxidase, Mitochondrial (EC 1.3.3.4), encoded by PPOX. PMID 8771201.
- Fe2+ + protoporphyrin -> 2 H+ + heme in the mitochondria. Ferrochelatase, Mitochondrial (EC 4.98.1.1), encoded by FECH. PMID 7983009, 11175906, 11215517, 11853551, 11947230, 1624416, 182145, 2310748, 3196293, 3702737, 406931, 6425295, 7309736, 8818224, 9712849, 9808757.
- apocytochrome-C + heme -> cytochrome-C in the mitochondria. Cytochrome c apocytochrome-c-lyase (EC 4.4.1.17), encoded by HCCS.
- farnesyl-PP + H2O + heme -> PPi + Fe(II)-heme o in the mitochondria. MAR20090 (EC 2.5.1.-, 2.5.1.141), encoded by COX10.
- 2-amino-3-oxoadipate + H+ -> 5-aminolevulinate + CO2 in the mitochondria. 5-aminolevulinate synthase (2-amino-3-oxoadipate) (EC 2.3.1.37), encoded by ALAS1 or ALAS2 or CPNE7. PMID 7592562.
- 2 5-aminolevulinate -> H+ + 2 H2O + porphobilinogen in the cytosol. 5-aminolevulinate hydro-lyase (adding 5-aminolevulinate and cyclizing (EC 4.2.1.24), encoded by ALAD. PMID 15144063, 2394940.
- H2O + 4 porphobilinogen -> 4 H+ + hydroxymethylbilane + 4 NH3 in the cytosol. hydroxymethylbilane synthase (porphobilinogen) (EC 2.5.1.61), encoded by HMBS. PMID 1418238.
- hydroxymethylbilane -> H2O + uroporphyrinogen III in the cytosol. Hydroxymethylbilane hydro-lyase(cyclizing) (EC 4.2.1.75), encoded by UROS. PMID 3138984, 6466301, 7092213.
- 4 H+ + uroporphyrinogen III -> 4 CO2 + coproporphyrinogen III in the cytosol. Uroporphyrinogen-III carboxy-lyase (EC 4.1.1.37), encoded by UROD.
- coproporphyrinogen III + 2 H+ + O2 -> 2 CO2 + 2 H2O + protoporphyrinogen IX in the cytosol. Coproporphyrinogen:oxygen oxidoreductase(decarboxylating) (EC 1.3.3.3), encoded by CPOX. PMID 11248690, 16176984, 16239244.
- 3 O2 + protoporphyrinogen IX -> 3 H2O2 + protoporphyrin in the cytosol. protoporphyrinogen-IX:oxygen oxidoreductase (EC 1.3.3.4), encoded by PPOX.
- Fe2+ + protoporphyrin -> 2 H+ + heme in the cytosol. Ferrochelatase, Cytosol, no gene assigned. PMID 21749716.
- globin + heme -> hemoglobin in the cytosol. globin to hemoglobin conversion, no gene assigned.
- 3 FADH2 + 2 H+ + hemoglobin + 3 O2 -> biliverdin + CO + 3 FAD + Fe3+ + globin + 3 H2O in the cytosol. heme oxygenase (biliverdin-producing) (hemoglobin) (EC 1.14.14.18), encoded by HMOX1 or HMOX2.
- biliverdin + H+ + NADH -> bilirubin + NAD+ in the cytosol. Bilirubin:NAD+ oxidoreductase (EC 1.3.1.24), encoded by BLVRB or BLVRA.
- biliverdin + H+ + NADPH -> bilirubin + NADP+ in the cytosol. Bilirubin:NADP+ oxidoreductase (EC 1.5.1.30, 1.3.1.24), encoded by BLVRB or BLVRA.
- farnesyl-PP + H2O + heme -> PPi + Fe(II)-heme o in the cytosol. MAR20091 (EC 2.5.1.-, 2.5.1.141), encoded by COX10.
- 1.5 O2 + protoporphyrinogen IX -> 3 H2O + protoporphyrin in the cytosol. Protoporphyrinogen Oxidase (Aerobic), no gene assigned. PMID 21749716.
- coproporphyrin III + 6 H+ <-> coproporphyrinogen III in the cytosol. coproporphyrin III to coproporphyrinogen III conversion, no gene assigned. PMID 11281297.
- 6 H+ + uroporphyrin III <-> uroporphyrinogen III in the cytosol. uroporphyrin III to uroporphyrinogen III conversion, no gene assigned. PMID 11281297.
- 6 H+ + uroporphyrin I <-> uroporphyrinogen III in the cytosol. uroporphyrin I to uroporphyrinogen III conversion, no gene assigned. PMID 11281297.
- H2O + uroporphyrinogen I <-> hydroxymethylbilane in the cytosol. uroporphyrinogen I hydrolysis, no gene assigned.
- 3 O2 + protoporphyrinogen IX -> 3 H2O2 + protoporphyrin in the mitochondria. protoporphyrinogen-IX:oxygen oxidoreductase (EC 1.3.3.4), encoded by PPOX. PMID 14535846, 16621625, 9578577.
- 4 H+ + uroporphyrinogen I -> 4 CO2 + coproporphyrinogen I in the cytosol. Uroporphyrinogen I carboxy-lyase (EC 4.1.1.37), encoded by UROD. PMID 17360334.
- coproporphyrin I + 6 H+ <-> coproporphyrinogen I in the cytosol. coproporphyrin I to coproporphyrinogen I conversion, no gene assigned. PMID 11281297.
- farnesyl-PP + H2O + heme -> PPi + Fe(II)-heme o in the nucleus. MAR20092 (EC 2.5.1.-, 2.5.1.141), encoded by COX10.
- 4 Fe2+ + 4 H+ + O2 -> 4 Fe3+ + 2 H2O in the extracellular. Fe(II):oxygen oxidoreductase (EC 1.16.3.1), encoded by CP or HPS3 or FXN or FTH1 or FTMT. PMID 16405854, 2154449, 9162052, 9722559.
- ascorbate + 2 Fe3+ -> dehydroascorbic acid + 2 Fe2+ + 2 H+ in the extracellular. cytochrome b reductase (ascorbate) (EC 1.-.-.-), encoded by CYBRD1.

Subsystem: Porphyrin metabolism